# Cardiolipin Biosynthesis CL(a-13:0/i-16:0/i-18:0/i-19:0) (SMP0046773, PW047679)

Organism: Homo sapiens
Category: Disease

## Summary
Cardiolipin (CL) is an important component of the inner mitochondrial membrane where it constitutes about 20% of the total lipid composition. It is essential for the optimal function of numerous enzymes that are involved in mitochondrial energy metabolism. (Wikipedia) Cardiolipin biosynthesis occurs mainly in the mitochondria, but there also exists an alternative synthesis route for CDP-diacylglycerol that takes place in the endoplasmic reticulum. This second route may supplement this pathway. All membrane-localized enzymes are coloured dark green in the image. First, dihydroxyacetone phosphate (or glycerone phosphate) from glycolysis is used by the cytosolic enzyme glycerol-3-phosphate dehydrogenase [NAD(+)] to synthesize sn-glycerol 3-phosphate. Second, the mitochondrial outer membrane enzyme glycerol-3-phosphate acyltransferase esterifies an acyl-group to the sn-1 position of sn-glycerol 3-phosphate to form 1-acyl-sn-glycerol 3-phosphate (lysophosphatidic acid or LPA). Third, the enzyme 1-acyl-sn-glycerol-3-phosphate acyltransferase converts LPA into phosphatidic acid (PA or 1,2-diacyl-sn-glycerol 3-phosphate) by esterifying an acyl-group to the sn-2 position of the glycerol backbone. PA is then transferred to the inner mitochondrial membrane to continue cardiolipin synthesis. Fourth, magnesium-dependent phosphatidate cytidylyltransferase catalyzes the conversion of PA into CDP-diacylglycerol. Fifth, CDP-diacylglycerol--glycerol-3-phosphate 3-phosphatidyltransferase synthesizes phosphatidylglycerophosphate (PGP). Sixth, phosphatidylglycerophosphatase and protein-tyrosine phosphatase dephosphorylates PGP to form phosphatidylglycerol (PG). Last, cardiolipin synthase catalyzes the synthesis of cardiolipin by transferring a phosphatidyl group from a second CDP-diacylglycerol to PG. It requires a divalent metal cation cofactor. Newly synthesized cardiolipins undergo remodeling, a process carried out by the enzyme tafazzin. A mutated tafazzin gene disrupts this post-synthetic remodeling and causes Barth syndrome (BTHS), an X-linked human disease (PMID: 16973164). BTHS patients seem to lack acyl specificity and consequently, many potential cardiolipin species can exist (PMID: 16226238).

## Reactions
1. NADH + Dihydroxyacetone phosphate + Hydrogen Ion => NAD + Glycerol 3-phosphate; catalyst: Glycerol-3-phosphate dehydrogenase [NAD(+)], cytoplasmic (GPD1)
2. Anteisotridecanoyl-CoA + Glycerol 3-phosphate => Coenzyme A + LPA(a-13:0/0:0); catalyst: Glycerol-3-phosphate acyltransferase 1, mitochondrial (GPAM)
3. Isohexadecanoyl-CoA + LPA(a-13:0/0:0) => Coenzyme A + PA(a-13:0/i-16:0); catalyst: 1-acyl-sn-glycerol-3-phosphate acyltransferase epsilon (AGPAT5)
4. Cytidine triphosphate + PA(a-13:0/i-16:0) => CDP-DG(a-13:0/i-16:0) + Pyrophosphate; catalyst: Phosphatidate cytidylyltransferase 2 (CDS2); EC 2.7.7.41
5. CDP-DG(a-13:0/i-16:0) + Glycerol 3-phosphate => Cytidine monophosphate + PGP(a-13:0/i-16:0); catalyst: CDP-diacylglycerol--glycerol-3-phosphate 3-phosphatidyltransferase, mitochondrial (PGS1); EC 2.7.8.5
6. Water + PGP(a-13:0/i-16:0) => Phosphate + PG(a-13:0/i-16:0); catalyst: Phosphatidylglycerophosphatase and protein-tyrosine phosphatase 1 (PTPMT1)
7. CDP-DG(i-18:0/i-19:0) + PG(a-13:0/i-16:0) => Cytidine monophosphate + CL(a-13:0/i-16:0/i-18:0/i-19:0); catalyst: Cardiolipin synthase (CRLS1)

## Linked pathways
Glycolysis via Dihydroxyacetone phosphate

## Proteins
Phosphatidate cytidylyltransferase 2 (CDS2, O95674); Cardiolipin synthase (CRLS1, Q9UJA2); CDP-diacylglycerol--glycerol-3-phosphate 3-phosphatidyltransferase, mitochondrial (PGS1, Q32NB8); Glycerol-3-phosphate acyltransferase 1, mitochondrial (GPAM, Q9HCL2); Glycerol-3-phosphate dehydrogenase [NAD(+)], cytoplasmic (GPD1, P21695); Phosphatidylglycerophosphatase and protein-tyrosine phosphatase 1 (PTPMT1, Q8WUK0); 1-acyl-sn-glycerol-3-phosphate acyltransferase epsilon (AGPAT5, Q9NUQ2)

## Metabolites
Anteisotridecanoyl-CoA; CDP-DG(a-13:0/i-16:0); CDP-DG(i-18:0/i-19:0); CL(a-13:0/i-16:0/i-18:0/i-19:0); Coenzyme A; Cytidine monophosphate; Cytidine triphosphate; Dihydroxyacetone phosphate; Glycerol 3-phosphate; Hydrogen Ion; Isohexadecanoyl-CoA; LPA(a-13:0/0:0); NAD; NADH; PA(a-13:0/i-16:0); PG(a-13:0/i-16:0); PGP(a-13:0/i-16:0); Phosphate; Pyrophosphate; Water

## References
PMID 16678169, PMID 21173190, PMID 22409430, PMID 18238778, PMID 16460752, PMID 24549054, PMID 7772607, PMID 14702039, PMID 17974005